Organism: Neisseria elongata subsp. glycolytica ATCC 29315
Category: Metabolite Pathway / Metabolic
Propagated by homology from SMP0000943

## Description
The sulfur metabolism pathway starts in three possible ways. The first is the uptake of sulfate through an active transport reaction via a sulfate transport system containing an ATP-binding protein which hydrolyses ATP. Sulfate is converted by the sulfate adenylyltransferase enzymatic complex to adenosine phosphosulfate through the addition of adenine from a molecule of ATP, along with one phosphate group. Adenosine phosphosulfate is further converted to phoaphoadenosine phosphosulfate through an ATP hydrolysis and dehydrogenation reaction by the adenylyl-sulfate kinase. Phoaphoadenosine phosphosulfate is finally dehydrogenated and converted to sulfite by phosphoadenosine phosphosulfate reductase. This reaction requires magnesium, and adenosine 3',5'-diphosphate is the bi-product. A thioredoxin is also oxidized. Sulfite can also be produced from the dehydrogenation of cyanide along with the conversion of thiosulfate to thiocyanate by the thiosulfate sulfurtransferase enzymatic complex. Sulfite next undergoes a series of reactions that lead to the production of pyruvic acid, which is a precursor for pathways such as gluconeogenesis. The first reaction in this series is the conversion of sulfite to hydrogen sulfide through hygrogenation and the deoxygenation of sulfite to form a water molecule. The reaction is catalyzed by the sulfite reductase [NADPH] flavoprotein alpha and beta components. Siroheme, 4Fe-4S, flavin mononucleotide, and FAD function as cofactors or prosthetic groups. Hydrogen sulfide next undergoes dehydrogenation in a reversible reaction to form L-Cysteine and acetic acid, via the cysteine synthase complex and the coenzyme pyridoxal 5'-phosphate. L-Cysteine is dehydrogenated and converted to 2-aminoacrylic acid (a bronsted acid) and hydrogen sulfide(which may be reused) by a larger enzymatic complex composed of cysteine synthase A/B, protein malY, cystathionine-β-lyase, and tryptophanase, along with the coenzyme pyridoxal 5'-phosphate. 2-aminoacrylic acid isomerizes to 2-iminopropanoate, which along with a water molecule and a hydrogen ion is lastly converted to pyruvic acid and ammonium in a spontaneous fashion. The second possible initial starting point for sulfur metabolism is the import of taurine(an alternate sulfur source) into the cytoplasm via the taurine ABC transporter complex. Taurine, oxoglutaric acid, and oxygen are converted to sulfite by the alpha-ketoglutarate-dependent taurine dioxygenase. Carbon dioxide, succinic acid, and aminoacetaldehyde are bi-products of this reaction. Sulfite next enters pyruvic acid synthesis as already described. The third variant of sulfur metabolism starts with the import of an alkyl sulfate, in this case 1-butanesulfonate, into the cytoplasm via an aliphatic sulfonate ABC transporter complex which hydrolyses ATP. 1-butanesulfonate is dehydrogenated and along with oxygen is converted to sulfite and betaine aldehyde by the FMNH2-dependent alkanesulfonate monooxygenase enzyme. Water and flavin mononucleotide(which is used in a subsequent reaction as a prosthetic group) are also produced. Sulfite is next converted to pyruvic acid by the process already described.

Pathway: Sulfur Metabolism (Isethionate) (SMP0423921)